One subsystem of protein (wtscott31/megasphaera-mjr8396c-gem), a genome-scale metabolic model of an organism or community that the file does not name: 6 reactions and 4 genes.

1. N6-(1,2-dicarboxyethyl)AMP AMP-lyase (fumarate-forming), EC 4.3.2.2
   Adenylosuccinate <-> AMP + Fumarate  (cytosol)
   Genes: WP_033499177.1

2. 1-(5'-Phosphoribosyl)-5-amino-4-(N-succinocarboxamide)-imidazole AMP-lyase, EC 4.3.2.2
   SAICAR <-> H+ + Fumarate + AICAR  (cytosol)
   Genes: WP_033499177.1

3. 10-Formyltetrahydrofolate:5'-phosphoribosyl-5-amino-4-imidazolecarboxamide formyltransferase, EC 2.1.2.3
   10-Formyltetrahydrofolate + AICAR <-> Tetrahydrofolate + FAICAR  (cytosol)
   Genes: WP_035010997.1

4. IMP 1,2-hydrolase (decyclizing), EC 3.5.4.10
   H2O + IMP <-> FAICAR  (cytosol)
   Genes: WP_035010997.1

5. NCAIR synthetase and NCAIR mutase, EC 6.3.4.18
   ATP + H2CO3 + AIR -> Phosphate + H+ + ADP + 5'-Phosphoribosyl-4-carboxy-5-aminoimidazole  (cytosol)
   Genes: WP_038444260.1

6. 1-(5-Phosphoribosyl)-5-amino-4-carboxyimidazole:L-aspartate ligase (ADP-forming), EC 6.3.2.6
   ATP + L-Aspartate + 5'-Phosphoribosyl-4-carboxy-5-aminoimidazole -> Phosphate + H+ + ADP + SAICAR  (cytosol)
   Genes: WP_021913716.1

Genes: WP_033499177.1, WP_035010997.1, WP_021913716.1, WP_038444260.1

Subsystem: IMPSYN-HIGH-HCO3